Transport, Vacuolar in Pseudohongiella spirulinae
Subsystem of KBase model GCF_001444425.1, a genome-scale metabolic model of Pseudohongiella spirulinae. It holds 3 reactions and 3 genes.
The model file names no subsystems; reactions are grouped by the subsystem or pathway that their identifiers have in BiGG, VMH, KEGG or MetaCyc, so a group may be only a fragment of its pathway.

reaction | equation | compartment | EC | gene rule | PMID
rxn05319_c0: H2Ot5 | H2O [cytosol] => H2O [extracellular space] | several | - | - | -
rxn05297_c0: GLUt2 | L-Glutamate [extracellular space] + H+ [extracellular space] <=> L-Glutamate [cytosol] + H+ [cytosol] | several | - | PS2015_RS14350 and PS2015_RS04525 | -
rxn05305_c0: L-lysine transport out via proton antiport reversible | L-Lysine [cytosol] + H+ [extracellular space] <=> L-Lysine [extracellular space] + H+ [cytosol] | several | - | PS2015_RS15150 | -